One subsystem of iGD1575_refined_model (diCenzo-GC/Tn-Core), a genome-scale metabolic model of an organism or community that the file does not name: 3 reactions and 3 genes.
The model file names no subsystems; reactions are grouped by the subsystem or pathway that their identifiers have in BiGG, VMH, KEGG or MetaCyc, so a group may be only a fragment of its pathway.

- L-Idonate + NADP ⇌ H+ + 5-Dehydrogluconate + NADPH in the cytosol. L-Idonate:NADP oxidoreductase (EC 1.1.1.128, 1.1.1.264), encoded by sma0512 or smb20445. PROTEIN_ASSOCIATION:(idnD or smb20445);KEGG_RID:R05684;PROTEIN_CLASS:1.1.1.128
- NAD + L-Idonate ⇌ H+ + NADH + 5-Dehydrogluconate in the cytosol. L-Idonate:NAD oxidoreductase (EC 1.1.1.264, 1.1.1.366), encoded by sma0512 or smb20445. PROTEIN_ASSOCIATION:(idnD or smb20445);KEGG_RID:R05683;PROTEIN_CLASS:1.1.1.264
- NADP + GLCN ⇌ H+ + 5-Dehydrogluconate + NADPH in the cytosol. D-Gluconate:NADP+ 5-oxidoreductase (EC 1.1.1.69), encoded by smb20692. PROTEIN_ASSOCIATION:idnO1;KEGG_RID:R01740;PROTEIN_CLASS:1.1.1.69

Genes: sma0512, smb20445, smb20692

Subsystem: L-idonate degradation